# Cardiolipin Biosynthesis CL(16:1(9Z)/18:0/20:3(8Z,11Z,14Z)/20:4(5Z,8Z,11Z,14Z)) (SMP0084078, PW085096)

Organism: Caenorhabditis elegans
Category: Metabolite Pathway / Metabolic

## Summary
Cardiolipin (CL) is an important component of the inner mitochondrial membrane where it constitutes about 20% of the total lipid composition. It is essential for the optimal function of numerous enzymes that are involved in mitochondrial energy metabolism (Wikipedia). Cardiolipin biosynthesis occurs mainly in the mitochondria, but there also exists an alternative synthesis route for CDP-diacylglycerol that takes place in the endoplasmic reticulum. This second route may supplement this pathway. All membrane-localized enzymes are coloured dark green in the image. First, dihydroxyacetone phosphate (or glycerone phosphate) from glycolysis is used by the cytosolic enzyme glycerol-3-phosphate dehydrogenase [NAD(+)] to synthesize sn-glycerol 3-phosphate. Second, the mitochondrial outer membrane enzyme glycerol-3-phosphate acyltransferase esterifies an acyl-group to the sn-1 position of sn-glycerol 3-phosphate to form 1-acyl-sn-glycerol 3-phosphate (lysophosphatidic acid or LPA). Third, the enzyme 1-acyl-sn-glycerol-3-phosphate acyltransferase converts LPA into phosphatidic acid (PA or 1,2-diacyl-sn-glycerol 3-phosphate) by esterifying an acyl-group to the sn-2 position of the glycerol backbone. PA is then transferred to the inner mitochondrial membrane to continue cardiolipin synthesis. Fourth, magnesium-dependent phosphatidate cytidylyltransferase catalyzes the conversion of PA into CDP-diacylglycerol. Fifth, CDP-diacylglycerol--glycerol-3-phosphate 3-phosphatidyltransferase synthesizes phosphatidylglycerophosphate (PGP). Sixth, phosphatidylglycerophosphatase and protein-tyrosine phosphatase dephosphorylates PGP to form phosphatidylglycerol (PG). Last, cardiolipin synthase catalyzes the synthesis of cardiolipin by transferring a phosphatidyl group from a second CDP-diacylglycerol to PG.

## Proteins
Probable glycerol-3-phosphate dehydrogenase 2 (gpdh-2, P34517); Probable cardiolipin synthase (CMP-forming) (crls-1, O01916); Uncharacterized protein (F13D11.3, Q19388); CDP-diacylglycerol--glycerol-3-phosphate 3-phosphatidyltransferase (pgs-1, Q9BL79); Phosphatidate cytidylyltransferase (cdgs-1, P53439); Putative 1-acyl-sn-glycerol-3-phosphate acyltransferase acl-1 (acl-1, Q93841); Probable glycerol-3-phosphate acyltransferase, mitochondrial (acl-6, Q22949)

## Metabolites
CDP-DG(16:1(9Z)/18:0); CDP-DG(20:3(8Z,11Z,14Z)/20:4(5Z,8Z,11Z,14Z)); CL(16:1(9Z)/18:0/20:3(8Z,11Z,14Z)/20:4(5Z,8Z,11Z,14Z)); Coenzyme A; Cytidine monophosphate; Cytidine triphosphate; Dihydroxyacetone phosphate; Glycerol 3-phosphate; Hydrogen Ion; LPA(16:1(9Z)/0:0); NAD; NADH; PA(16:1(9Z)/18:0); PG(16:1(9Z)/18:0); PGP(16:1(9Z)/18:0); Palmitoleyl-CoA; Phosphate; Pyrophosphate; Stearoyl-CoA; Water

## Reactions
1. NADH + Dihydroxyacetone phosphate + Hydrogen Ion => NAD + Glycerol 3-phosphate; catalyst: Glycerol-3-phosphate dehydrogenase [NAD(+)], cytoplasmic (gpdh-2)
2. Palmitoleyl-CoA + Glycerol 3-phosphate => Coenzyme A + LPA(16:1(9Z)/0:0); catalyst: Probable glycerol-3-phosphate acyltransferase, mitochondrial (acl-6)
3. Stearoyl-CoA + LPA(16:1(9Z)/0:0) => Coenzyme A + PA(16:1(9Z)/18:0); catalyst: Putative 1-acyl-sn-glycerol-3-phosphate acyltransferase acl-1 (acl-1)
4. Transport: PA(16:1(9Z)/18:0) [Mitochondrial Outer Membrane] => PA(16:1(9Z)/18:0) [Mitochondrial Inner Membrane]
5. PA(16:1(9Z)/18:0) + Cytidine triphosphate => Pyrophosphate + CDP-DG(16:1(9Z)/18:0); catalyst: Phosphatidate cytidylyltransferase (cdgs-1); EC 2.7.7.41
6. CDP-DG(16:1(9Z)/18:0) + Glycerol 3-phosphate => PGP(16:1(9Z)/18:0) + Cytidine monophosphate; catalyst: CDP-diacylglycerol--glycerol-3-phosphate 3-phosphatidyltransferase (pgs-1); EC 2.7.8.5
7. PGP(16:1(9Z)/18:0) + Water => PG(16:1(9Z)/18:0) + Phosphate; catalyst: Uncharacterized protein (F13D11.3)
8. CDP-DG(20:3(8Z,11Z,14Z)/20:4(5Z,8Z,11Z,14Z)) + PG(16:1(9Z)/18:0) => Cytidine monophosphate + CL(16:1(9Z)/18:0/20:3(8Z,11Z,14Z)/20:4(5Z,8Z,11Z,14Z)); catalyst: Probable cardiolipin synthase (CMP-forming) (crls-1)

## Linked pathways
Glycolysis via Dihydroxyacetone phosphate

## References
PMID 22409430, PMID 28978773, PMID 26121959, PMID 7906398, PMID 9851916, PMID 24449268